filtered-Reactions.tbl (DriesClose/Validation-PaRMMoSaHN): ubiquinol-9 biosynthesis (eukaryotic)
Organism: an organism or community that the file does not name
4 reactions and 1 gene.

- S-Adenosyl-L-methionine + 2-Hexaprenyl-6-methoxy-1,4-benzoquinone => H+ + S-Adenosyl-homocysteine + 2-Hexaprenyl-3-methyl-6-methoxy-1,4-benzoquinone in the cytosol. rxn03391 (EC 2.1.1.201), encoded by KDHFCO_03975.
- S-Adenosyl-L-methionine + 2-Octaprenyl-6-methoxy-1,4-benzoquinone => H+ + S-Adenosyl-homocysteine + 2-Octaprenyl-3-methyl-6-methoxy-1,4-benzoquinone in the cytosol. rxn03397_c0 (EC 2.1.1.201), encoded by KDHFCO_03975.
- S-Adenosyl-L-methionine + 2-Octaprenyl-6-methoxy-1,4-benzoquinol => H+ + S-Adenosyl-homocysteine + 2-Octaprenyl3-methyl-6-methoxy- 1,4-benzoquinol in the cytosol. 2-Octaprenyl-6-methoxy-benzoquinol methylase (EC 2.1.1.201), encoded by KDHFCO_03975.
- S-Adenosyl-L-methionine + 2-Polyprenyl-6-methoxy-1,4-benzoquinone => H+ + S-Adenosyl-homocysteine + 2-Polyprenyl-3-methyl-6-methoxy-1,4-benzoquinone in the cytosol. R08774 (EC 2.1.1.201), encoded by KDHFCO_03975.